Pathway: Carbon fixation pathways in prokaryotes - Acinetobacter sp. A1-4-2
KEGG pathway acaz00720
Organism: Acinetobacter sp. A1-4-2 (Prokaryotes > Bacteria > other Gammaproteobacteria > Acinetobacter)
Projected from a reference pathway through KEGG orthologs, so not all of it need apply to this organism.
Only part of this genome's gene assignments is listed here.
Class: Metabolism > Energy metabolism

Phosphate acetyltransferase-acetate kinase pathway, acetyl-CoA => acetate (module M00579, complete in this genome)
1) Acetyl-CoA <=> Acetyl phosphate. Acetyl-CoA + Orthophosphate <=> CoA + Acetyl phosphate (R00230, EC 2.3.1.8). Catalysed by phosphate acetyltransferase: pta (ABJ384_12170).
2) Acetyl phosphate <=> Acetate. ATP + Acetate <=> ADP + Acetyl phosphate (R00315, EC 2.7.2.1). Catalysed by acetate kinase: ABJ384_12165.

Further reactions
* Acetyl-CoA => Malonyl-CoA. ATP + Acetyl-CoA + HCO3- <=> ADP + Orthophosphate + Malonyl-CoA (R00742, EC 6.4.1.2). Catalysed by acetyl-CoA carboxylase, biotin carboxylase subunit: accC (ABJ384_07710); acetyl-CoA carboxylase carboxyl transferase subunit beta: accD (ABJ384_02935); acetyl-CoA carboxylase biotin carboxyl carrier protein: accB (ABJ384_07705).
* Succinate <=> Fumarate. Quinone + Succinate <=> Hydroquinone + Fumarate (R02164, EC 1.3.5.1). Catalysed by succinate dehydrogenase membrane anchor subunit: sdhD (ABJ384_10785).
* Fumarate <=> (S)-Malate. (S)-Malate <=> Fumarate + H2O (R01082, EC 4.2.1.2). Catalysed by fumarate hydratase, class II: fumC (ABJ384_07215).
* Acetoacetyl-CoA => Acetyl-CoA. 2 Acetyl-CoA <=> CoA + Acetoacetyl-CoA (R00238, EC 2.3.1.9). Catalysed by acetyl-CoA C-acetyltransferase: ABJ384_07405.
* Phosphoenolpyruvate => Oxaloacetate. Orthophosphate + Oxaloacetate <=> H2O + Phosphoenolpyruvate + CO2 (R00345, EC 4.1.1.31). Catalysed by phosphoenolpyruvate carboxylase: ppc (ABJ384_14405).
* Succinate => Succinyl-CoA. ATP + Succinate + CoA <=> ADP + Orthophosphate + Succinyl-CoA (R00405, EC 6.2.1.5). Catalysed by succinyl-CoA synthetase alpha subunit: sucD (ABJ384_10750); succinyl-CoA synthetase beta subunit: sucC (ABJ384_10755).
* 10-Formyltetrahydrofolate => 5,10-Methenyltetrahydrofolate. 5,10-Methenyltetrahydrofolate + H2O <=> 10-Formyltetrahydrofolate + H+ (R01655, EC 3.5.4.9). Catalysed by methylenetetrahydrofolate dehydrogenase (NADP+) / methenyltetrahydrofolate cyclohydrolase: folD (ABJ384_10635), folD (ABJ384_15365).
* 5,10-Methenyltetrahydrofolate => 5,10-Methylenetetrahydrofolate. 5,10-Methylenetetrahydrofolate + NADP+ <=> 5,10-Methenyltetrahydrofolate + NADPH (R01220, EC 1.5.1.5). Catalysed by methylenetetrahydrofolate dehydrogenase (NADP+) / methenyltetrahydrofolate cyclohydrolase: folD.
* 5,10-Methylenetetrahydrofolate => 5-Methyltetrahydrofolate. 5-Methyltetrahydrofolate + NAD+ <=> 5,10-Methylenetetrahydrofolate + NADH + H+ (R07168, EC 1.5.1.54). Catalysed by methylenetetrahydrofolate reductase (NADH): metF (ABJ384_10105).

Modules complete in this genome
* Phosphate acetyltransferase-acetate kinase pathway, acetyl-CoA => acetate (M00579)
